recon3d_qflux (kemplab/FBA-pipeline): D-alanine metabolism
Organism: Homo sapiens
3 reactions and 3 genes.

- D-Alanine [cytosol] -> D-Alanine [peroxisome]. D-Alanine Transport to Perixosome (EC 2.7.1.107), no gene assigned.
- Oxygen + H2O + D-Alanine -> Hydrogen Peroxide + Pyruvate + Ammonium in the peroxisome. D-Alanine Oxidase, Peroxisomal (EC 1.4.3.3), encoded by DAO.
- H+ [cytosol] + Pyruvate [cytosol] <-> H+ [peroxisome] + Pyruvate [peroxisome]. Pyruvate Peroxisomal Transport via Proton Symport, encoded by (SLC16A1) or (SLC16A7).

Genes: DAO, SLC16A1, SLC16A7